One subsystem of Path2Models BMID000000140282, a genome-scale metabolic model of Magnetococcus sp. (strain MC-1): 22 reactions and 26 genes.
The model assigns no subsystems; reactions are grouped by the KEGG pathway of their KEGG reaction, so a group may be only a fragment of its pathway. Arrows are two-way because the pipeline did not curate directions.

1. 10-Formyltetrahydrofolate:L-methionyl-tRNA N-formyltransferase, EC 2.1.2.9
   (6S)-5,6,7,8-tetrahydrofolate + N-formylmethionyl-tRNA(fMet) ⇌ 10-formyltetrahydrofolate(2-) + Met-tRNA(Met)  (intracellular)
   Genes: Mmc1_0143

2. L-Methionine:tRNAMet ligase (AMP-forming), EC 6.1.1.10
   H(+) + diphosphate(3-) + AMP + Met-tRNA(Met) ⇌ ATP + L-methionine zwitterion + tRNA(Met)  (intracellular)
   Genes: Mmc1_1856

3. L-Cysteine:tRNA(Cys) ligase (AMP-forming), EC 6.1.1.16
   H(+) + ATP + L-cysteine zwitterion + tRNA(Cys) ⇌ diphosphate(3-) + AMP + L-cysteinyl-tRNA(Cys)  (intracellular)
   Genes: Mmc1_0415 or Mmc1_3272

4. L-glutamate:tRNA(Glu) ligase (AMP-forming), EC 6.1.1.17, 6.1.1.24
   ATP + L-glutamate + tRNA(Glu) ⇌ diphosphate(3-) + AMP + L-glutamyl-tRNA(Glu)  (intracellular)
   Genes: Mmc1_0944

5. Glu-tRNA(Gln):L-glutamine amido-ligase(ADP-forming), EC 6.3.5.7
   H2O + ATP + L-glutamine zwitterion + L-glutamyl-tRNA(Glu) ⇌ 2 H(+) + ADP + L-glutamate + Gln-tRNA(Gln) + phosphate  (intracellular)
   Genes: Mmc1_0681 or Mmc1_0682 or Mmc1_0683

6. Asp-tRNA(Asn):L-glutamine amido-ligase (ADP-forming), EC 6.3.5.6
   H2O + ATP + L-glutamine zwitterion + L-aspartyl-tRNA(Asn) ⇌ 2 H(+) + ADP + L-glutamate + Asn-tRNA(Asn) + phosphate  (intracellular)
   Genes: Mmc1_0681 or Mmc1_0682 or Mmc1_0683

7. L-Isoleucine:tRNA(Ile) ligase (AMP-forming), EC 6.1.1.5
   H(+) + diphosphate(3-) + AMP + L-isoleucyl-tRNA(Ile) ⇌ L-isoleucine zwitterion + ATP + tRNA(Ile)  (intracellular)
   Genes: Mmc1_2147

8. L-Histidine:tRNA(His) ligase (AMP-forming), EC 6.1.1.21
   H(+) + diphosphate(3-) + AMP + L-histidyl-tRNA(His) ⇌ L-histidine zwitterion + ATP + tRNA(His)  (intracellular)
   Genes: Mmc1_3590

9. L-Phenylalanine:tRNA(Ala) ligase (AMP-forming), EC 6.1.1.20
   H(+) + diphosphate(3-) + AMP + L-phenylalanyl-tRNA(Phe) ⇌ ATP + tRNA(Phe) + L-phenylalanine  (intracellular)
   Genes: Mmc1_0367 or Mmc1_0368

10. L-Arginine:tRNA(Arg) ligase (AMP-forming), EC 6.1.1.19
   2 H(+) + diphosphate(3-) + AMP + Arg-tRNA(Arg) ⇌ ATP + L-argininium(1+) + tRNA(Arg)  (intracellular)
   Genes: Mmc1_0704

11. glycine:tRNA(Gly) ligase (AMP-forming), EC 6.1.1.14
   H(+) + diphosphate(3-) + AMP + glycyl-tRNA(Gly) ⇌ glycine + ATP + tRNA(Gly)  (intracellular)
   Genes: Mmc1_1440 or Mmc1_1441

12. L-Aspartate:tRNA(Asp) ligase (AMP-forming), EC 6.1.1.12, 6.1.1.23
   ATP + L-aspartate(1-) + tRNA(Asp) ⇌ diphosphate(3-) + AMP + L-aspartyl-tRNA(Asn)  (intracellular)
   Genes: Mmc1_0942

13. L-Serine:tRNA(Ser) ligase (AMP-forming), EC 6.1.1.11
   H(+) + diphosphate(3-) + AMP + L-seryl-tRNA(Ser) ⇌ ATP + L-serine + tRNA(Ser)  (intracellular)
   Genes: Mmc1_1073

14. L-serine:tRNASec ligase (AMP-forming), EC 6.1.1.11
   H(+) + ATP + L-serine + tRNA(Sec) ⇌ diphosphate(3-) + AMP + L-seryl-tRNA(Sec)  (intracellular)
   Genes: Mmc1_1073

15. L-Valine:tRNAVal ligase (AMP-forming), EC 6.1.1.9
   H(+) + diphosphate(3-) + AMP + L-valyl-tRNA(Val) ⇌ L-valine zwitterion + ATP + tRNA(Val)  (intracellular)
   Genes: Mmc1_1474

16. L-Alanine:tRNA(Ala) ligase (AMP-forming), EC 6.1.1.7
   H(+) + diphosphate(3-) + AMP + Ala-tRNA(Ala) ⇌ ATP + L-alanine zwitterion + tRNA(Ala)  (intracellular)
   Genes: Mmc1_0013

17. L-Lysine:tRNALys ligase (AMP-forming), EC 6.1.1.6
   H(+) + ATP + L-lysinium(1+) + MNXM95609 ⇌ diphosphate(3-) + AMP + L-lysyl-tRNA(Lys)  (intracellular)
   Genes: Mmc1_0949 or Mmc1_1032

18. L-Leucine:tRNA(Leu) ligase (AMP-forming), EC 6.1.1.4
   H(+) + diphosphate(3-) + AMP + Leu-tRNA(Leu) ⇌ L-leucine zwitterion + ATP + tRNA(Leu)  (intracellular)
   Genes: Mmc1_0432

19. L-Threonine:tRNA(Thr) ligase (AMP-forming), EC 6.1.1.3
   H(+) + diphosphate(3-) + AMP + L-threonyl-tRNA(Thr) ⇌ L-threonine zwitterion + ATP + tRNA(Thr)  (intracellular)
   Genes: Mmc1_0363

20. L-Tryptophan -tRNA(Trp) ligase (AMP-forming), EC 6.1.1.2
   H(+) + diphosphate(3-) + AMP + L-tryptophyl-tRNA(Trp) ⇌ ATP + tRNA(Trp) + L-tryptophan zwitterion  (intracellular)
   Genes: Mmc1_1037

21. L-Tyrosine:tRNA(Tyr) ligase (AMP-forming), EC 6.1.1.1
   H(+) + diphosphate(3-) + AMP + L-tyrosyl-tRNA(Tyr) ⇌ ATP + L-tyrosine zwitterion + tRNA(Tyr)  (intracellular)
   Genes: Mmc1_2333

22. L-proline:tRNA(Pro) ligase (AMP-forming), EC 6.1.1.15
   H(+) + diphosphate(3-) + AMP + L-prolyl-tRNA(Pro) ⇌ L-proline + ATP + tRNA(Pro)  (intracellular)
   Genes: Mmc1_1767

Subsystem: Aminoacyl-tRNA biosynthesis